Path2Models BMID000000141572: Porphyrin and chlorophyll metabolism
Organism: Parvularcula bermudensis (strain ATCC BAA-594 / HTCC2503 / KCTC 12087)
19 reactions and 30 genes.
The model assigns no subsystems; reactions are grouped by the KEGG pathway of their KEGG reaction, so a group may be only a fragment of its pathway. Arrows are two-way because the pipeline did not curate directions.

1. succinyl-CoA:glycine C-succinyltransferase (decarboxylating) (MNXR628_i), EC 2.3.1.37
   H(+) + glycine + succinyl-CoA(5-) <=> CoA + CO(2) + 5-aminolevulinate  (intracellular)
   Genes: PB2503_05032

2. 5-aminolevulinate hydro-lyase (adding 5-aminolevulinate and cyclizing; porphobilinogen-forming) (MNXR4380_i), EC 4.2.1.24
   H(+) + 2 H2O + porphobilinogen(1-) <=> 2 5-aminolevulinate  (intracellular)
   Genes: PB2503_01122 or MetaCyc_GI0G_126_MONOMER

3. (S)-4-Amino-5-oxopentanoate 4,5-aminomutase (MNXR2422_i), EC 5.4.3.8
   5-aminolevulinate <=> (S)-4-amino-5-oxopentanoic acid zwitterion  (intracellular)
   Genes: MetaCyc_GI0G_1291_MONOMER

4. L-glutamate-semialdehyde: NADP+ oxidoreductase(L-glutamyl-tRNA(Glu)-forming) (MNXR48203_i), EC 1.2.1.70
   H(+) + NADPH + L-glutamyl-tRNA(Glu) <=> (S)-4-amino-5-oxopentanoic acid zwitterion + NADP(+) + tRNA(Glu)  (intracellular)

5. L-glutamate:tRNA(Glu) ligase (AMP-forming) (MNXR48752_i), EC 6.1.1.17, 6.1.1.24
   ATP + L-glutamate + tRNA(Glu) <=> diphosphate(3-) + AMP + L-glutamyl-tRNA(Glu)  (intracellular)
   Genes: PB2503_10184 or PB2503_12779 or MetaCyc_GI0G_545_MONOMER or MetaCyc_GI0G_1938_MONOMER or MetaCyc_GI0G_1940_MONOMER or MetaCyc_GI0G_2462_MONOMER

6. protoheme IX farnesyltransferase (MNXR55622_i), EC 2.5.1.-
   H2O + heme b + Farnesyl diphosphate <=> diphosphate(3-) + ferroheme o  (intracellular)
   Genes: PB2503_03162 or MetaCyc_GI0G_540_MONOMER or MetaCyc_GI0G_541_MONOMER

7. R07412 (MNXR2936_i)
   ferroheme o <=> heme a  (intracellular)
   Genes: PB2503_12809

8. coproporphyrinogen-III:S-adenosyl-L-methionine oxidoreductase(decarboxylating) (MNXR1273_i), EC 1.3.99.22
   2 CO(2) + 2 5'-deoxyadenosine + protoporphyrinogen(2-) + 2 L-methionine zwitterion <=> 2 S-adenosyl-L-methionine + coproporphyrinogen III(4-)  (intracellular)
   Genes: PB2503_02967 or PB2503_10554 or MetaCyc_GI0G_501_MONOMER or MetaCyc_GI0G_2014_MONOMER or MetaCyc_GI0G_2015_MONOMER

9. S-adenosyl-L-methionine:uroporphyrin-III C-methyltransferase (MNXR32574_i), EC 2.1.1.107
   H(+) + 2 S-adenosyl-L-homocysteine + dihydrosirohydrochlorin <=> 2 S-adenosyl-L-methionine + uroporphyrinogen III(8-)  (intracellular)
   Genes: PB2503_04962 or PB2503_13584

10. Uroporphyrinogen-III carboxy-lyase (MNXR5288_i), EC 4.1.1.37
   4 H(+) + uroporphyrinogen III(8-) <=> 4 CO(2) + coproporphyrinogen III(4-)  (intracellular)
   Genes: PB2503_04392 or MetaCyc_GI0G_788_MONOMER

11. Coproporphyrinogen:oxygen oxidoreductase(decarboxylating) (MNXR1272_i), EC 1.3.3.3
   2 H(+) + dioxygen + coproporphyrinogen III(4-) <=> 2 CO(2) + 2 H2O + protoporphyrinogen(2-)  (intracellular)
   Genes: PB2503_10554 or PB2503_02967 or MetaCyc_GI0G_501_MONOMER or MetaCyc_GI0G_2014_MONOMER or MetaCyc_GI0G_2015_MONOMER

12. Uroporphyrinogen I carboxy-lyase (MNXR5289_i), EC 4.1.1.37
   4 H(+) + uroporphyrinogen I <=> 4 CO(2) + coproporphyrinogen I  (intracellular)
   Genes: PB2503_04392 or MetaCyc_GI0G_788_MONOMER

13. protoporphyrinogen-IX:oxygen oxidoreductase (MNXR56673_i), EC 1.3.3.4
   3 hydrogen peroxide + Protoporphyrin <=> protoporphyrinogen(2-) + 3 dioxygen  (intracellular)
   Genes: MetaCyc_GI0G_789_MONOMER

14. Hydroxymethylbilane hydro-lyase(cyclizing) (MNXR5287_i), EC 4.2.1.75
   H2O + uroporphyrinogen III(8-) <=> preuroporphyrinogen(8-)  (intracellular)
   Genes: PB2503_03017

15. porphobilinogen:(4-[2-carboxyethyl]-3-[carboxymethyl]pyrrol-2-yl)methyltransferase (hydrolysing) (MNXR2980_i), EC 2.5.1.61, 4.2.1.24, 4.3.1.8
   H2O + 4 porphobilinogen(1-) <=> 4 NH4(+) + preuroporphyrinogen(8-)  (intracellular)
   Genes: PB2503_03012

16. protoheme ferro-lyase (protoporphyrin-forming) (MNXR55401_i), EC 4.99.1.1
   2 H(+) + heme b <=> Fe(2+) + Protoporphyrin  (intracellular)
   Genes: PB2503_04462 or MetaCyc_GI0G_802_MONOMER

17. S-Adenosyl-L-methionine:uroporphyrin-III C-methyltransferase (MNXR55914_i), EC 4.99.1.4
   H(+) + 2 H(+) + siroheme <=> Fe(2+) + sirohydrochlorin  (intracellular)
   Genes: PB2503_04962 or PB2503_13584

18. S-Adenosyl-L-methionine:uroporphyrin-III C-methyltransferase (MNXR32398_i), EC 1.3.1.76, 2.1.1.107
   H(+) + NADH(2-) + sirohydrochlorin <=> NAD(+) + dihydrosirohydrochlorin  (intracellular)
   Genes: PB2503_04962 or PB2503_13584

19. hydrogenobyrinic-acid-a,c-diamide:cobalt cobalt-ligase (ADP-forming) (MNXR55153_i), EC 6.6.1.2
   H2O + ATP + Co(2+) + hydrogenobyrinate a,c-diamide <=> 3 H(+) + ADP + phosphate + cob(II)yrinic acid a,c diamide(4-)  (intracellular)
   Genes: PB2503_10729 or PB2503_12129